Cell cycle - Caulobacter - Sphingomonas sp. LM7
KEGG pathway splm04112
Organism: Sphingomonas sp. LM7 (Prokaryotes > Bacteria > Alphaproteobacteria > Sphingomonas)
Derived from the reference map by orthology, which does not show that the pathway is active here.
Class: Cellular Processes > Cell growth and death

Interactions and regulation (reference wiring, genes placed by orthology):
* BXU08_00005 [dnaA] induces expression of BXU08_02430 [dnaB].
* BXU08_03915 [cckA] activates BXU08_01825 [chpT] by phosphorylation.
* BXU08_01825 [chpT] activates BXU08_09150 [ctrA]/BXU08_13090 [ctrA] by phosphorylation.
* BXU08_01825 [chpT] inhibits BXU08_09920 [cpdR] by phosphorylation.
* BXU08_09150 [ctrA]/BXU08_13090 [ctrA] induces expression of BXU08_07550 [ftsQ], BXU08_07540 [ftsZ], BXU08_07545 [ftsA], BXU08_07580 [ftsW], BXU08_07575 [murG], BXU08_12495 [ccrM] and BXU08_00915 [flp]/BXU08_00920 [flp].
* BXU08_01440 [lon] inhibits BXU08_12495 [ccrM].
* The complex of clpP + BXU08_01425 [clpX] inhibits BXU08_09150 [ctrA]/BXU08_13090 [ctrA].
* The complex of clpP + BXU08_01425 [clpX] inhibits BXU08_09920 [cpdR].

Genes:
* BXU08_01440: endopeptidase La [K01338; EC 3.4.21.53]
* clpP (BXU08_01420): ATP-dependent Clp protease proteolytic subunit [K01358; EC 3.4.21.92]
* BXU08_00005: chromosomal replication initiation protein DnaA [K02313]
* BXU08_02430: replicative DNA helicase [K02314; EC 5.6.2.3]
* BXU08_07575: undecaprenyldiphospho-muramoylpentapeptide beta-N-acetylglucosaminyltransferase [K02563; EC 2.4.1.227]
* BXU08_00915: pilus assembly protein [K02651]
* BXU08_00920: pilus assembly protein [K02651]
* BXU08_07540: cell division protein FtsZ [K03531]
* BXU08_01425: ATP-dependent protease ATP-binding subunit ClpX [K03544]
* BXU08_07580: cell division protein FtsW [K03588; EC 2.4.99.28]
* BXU08_07550: cell division protein FtsQ [K03589]
* BXU08_07545: cell division protein FtsA [K03590]
* BXU08_05600: RIP metalloprotease RseP [K11749; EC 3.4.24.-]
* BXU08_12495: modification methylase [K13581; EC 2.1.1.72]
* BXU08_09150: DNA-binding response regulator [K13584]
* BXU08_13090: hypothetical protein [K13584]
* BXU08_03915: hybrid sensor histidine kinase/response regulator [K13587; EC 2.7.13.3]
* BXU08_01825: histidine phosphotransferase [K13588]
* BXU08_09920: response regulator [K13589]
